One subsystem of Gut microbiome atlas model msp_0956, a genome-scale metabolic model of Fusobacterium sp. clos 1 1 (metagenomic species pangenome msp_0956): 12 reactions.
The model file names no subsystems; reactions are grouped by the subsystem or pathway that their identifiers have in BiGG, VMH, KEGG or MetaCyc, so a group may be only a fragment of its pathway.

reaction | equation | compartment | EC | gene rule | PMID
GTP 7,8-8,9-dihydrolase | H2O + GTP -> Formamidopyrimidine nucleoside triphosphate | cytosol | 3.5.4.16 | - | -
Formamidopyrimidine nucleoside triphosphate 7,8-8,9-dihydrolase | H2O + Formamidopyrimidine nucleoside triphosphate <-> Formate + H+ + 2,5-Diaminopyrimidine nucleoside triphosphate | cytosol | 3.5.4.16 | - | -
GTP 7,8-8,9-dihydrolase | 2,5-Diaminopyrimidine nucleoside triphosphate <-> 2,5-Diamino-6-(5'-triphosphoryl-3',4'-trihydroxy-2'-oxopentyl)- amino-4-oxopyrimidine | cytosol | 3.5.4.16, 6.-.-.- | - | -
2-Amino-4-hydroxy-6-(erythro-1,2,3-trihydroxypropyl) | 2,5-Diamino-6-(5'-triphosphoryl-3',4'-trihydroxy-2'-oxopentyl)- amino-4-oxopyrimidine -> H2O + 7,8-Dihydroneopterin 3'-triphosphate | cytosol | 3.5.4.16 | - | -
2-Amino-4-hydroxy-6-(erythro-1,2,3-trihydroxypropyl) | 7,8-Dihydroneopterin 3'-triphosphate <-> H+ + Triphosphate + 6-Pyruvoyltetrahydropterin | cytosol | 4.2.3.12 | - | -
Tetrahydrofolate:L-glutamate gamma-ligase (ADP-forming) | ATP + L-Glutamate + Tetrahydrofolate -> ADP + Phosphate + H+ + THF-L-glutamate | cytosol | 6.3.2.17 | - | -
2-Amino-4-hydroxy-6-(D-erythro-1,2,3-trihydroxypropyl)-7,8- | Dihydroneopterin <-> Glycolaldehyde + 6-hydroxymethyl dihydropterin | cytosol | 4.1.2.25 | - | -
2-Amino-4-hydroxy-6-hydroxymethyl-7,8-dihydropteridine:4- | ABEE + 6-hydroxymethyl dihydropterin -> H2O + Dihydropteroate | cytosol | 2.5.1.15 | - | -
7,8-dihydropteroate:L-glutamate ligase (ADP-forming) | ATP + L-Glutamate + Dihydropteroate -> ADP + Phosphate + H+ + Dihydrofolate | cytosol | 6.3.2.12, 6.3.2.17 | - | -
ATP:2-amino-4-hydroxy-6-hydroxymethyl-7,8-dihydropteridine | ATP + 6-hydroxymethyl dihydropterin -> AMP + 2-Amino-4-hydroxy-6-hydroxymethyl-7-8-dihydropteridinediphosphate | cytosol | 2.7.6.3 | - | -
2-Amino-4-hydroxy-6-hydroxymethyl-7,8-dihydropteridine- | ABEE + 2-Amino-4-hydroxy-6-hydroxymethyl-7-8-dihydropteridinediphosphate -> PPi + Dihydropteroate | cytosol | 2.5.1.15 | - | -
4-amino-4-deoxychorismate pyruvate-lyase | ADC -> Pyruvate + H+ + ABEE | cytosol | 4.1.3.38 | - | -

Subsystem: Folate biosynthesis